One subsystem of iexGF_MM_BT (opencobra/cobratoolbox), a genome-scale metabolic model of Bacteroides thetaiotaomicron VPI-5482: 62 reactions.

- MM35cgmp [cytosol] <-> MM35cgmp [nucleus]. 35cGMP nuclear transport, no gene assigned.
- MMaccoa [cytosol] <-> MMaccoa [nucleus]. acetyl-CoA transport, nuclear, no gene assigned.
- MMach [nucleus] <-> MMach [cytosol]. Acetylcholin transport, nuclear trhough pores, no gene assigned.
- MMacnam [cytosol] -> MMacnam [nucleus]. N-acetylneuraminate nuclear import, no gene assigned.
- MMahcys [cytosol] <-> MMahcys [nucleus]. S-adenosyl-L-homocysteine nuclear transport, no gene assigned.
- MMamet [cytosol] <-> MMamet [nucleus]. S-adenosyl-L-methionine nuclear transport, no gene assigned.
- MMatp [cytosol] <-> MMatp [nucleus]. ATP diffusion in nucleus, no gene assigned.
- MMbiocyt [cytosol] <-> MMbiocyt [nucleus]. biocytin transport, nuclear, no gene assigned.
- MMbtn [cytosol] <-> MMbtn [nucleus]. Biotin transport, nuclear, no gene assigned.
- MMchol [cytosol] <-> MMchol [nucleus]. Choline transport, nuclear through pores, no gene assigned.
- MMcmpacna [nucleus] -> MMcmpacna [cytosol]. CMP-Sia nuclear export, no gene assigned.
- MMco2 [nucleus] <-> MMco2 [cytosol]. CO2 nuclear transport via diffusion, no gene assigned.
- MMcoa [cytosol] <-> MMcoa [nucleus]. coenzyme A transport, nuclear, no gene assigned.
- MMctp [cytosol] <-> MMctp [nucleus]. CTP diffusion in nucleus, no gene assigned.
- MMcytd [cytosol] <-> MMcytd [nucleus]. cytidine  transport in nucleus, no gene assigned.
- MMdatp [cytosol] <-> MMdatp [nucleus]. dATP diffusion in nucleus, no gene assigned.
- MMdctp [cytosol] <-> MMdctp [nucleus]. dCTP diffusion in nucleus, no gene assigned.
- MMdgtp [cytosol] <-> MMdgtp [nucleus]. dGTP diffusion in nucleus, no gene assigned.
- MMdidp [cytosol] <-> MMdidp [nucleus]. dIDP nuclear transport, no gene assigned.
- MMditp [cytosol] <-> MMditp [nucleus]. dITP nuclear transport, no gene assigned.
- MMdnad [cytosol] <-> MMdnad [nucleus]. dNAD transport, nuclear trhough pore, no gene assigned.
- MMdtdp [cytosol] <-> MMdtdp [nucleus]. dTDP nuclear transport, no gene assigned.
- MMdttp [cytosol] <-> MMdttp [nucleus]. dTTP diffusion in nucleus, no gene assigned.
- MMdudp [cytosol] <-> MMdudp [nucleus]. dUDP nuclear transport, no gene assigned.
- MMdump [cytosol] <-> MMdump [nucleus]. dUMP nuclear transport, no gene assigned.
- MMduri [cytosol] <-> MMduri [nucleus]. deoxyuridine  transport in nucleus, no gene assigned.
- MMfor [cytosol] <-> MMfor [nucleus]. Formate transport, nuclear, no gene assigned.
- MMgmp [cytosol] <-> MMgmp [nucleus]. GMP nuclear transport, no gene assigned.
- MMgtp [cytosol] <-> MMgtp [nucleus]. GTP diffusion in nucleus, no gene assigned.
- MMh2o2 [cytosol] <-> MMh2o2 [nucleus]. hydrogen peroxide nuclear transport, no gene assigned.
- MMh2o [nucleus] <-> MMh2o [cytosol]. H2O transport, nuclear, no gene assigned.
- MMhretn [cytosol] <-> MMhretn [nucleus]. 4-hydroxyretinoic acid transport, Nuclear, no gene assigned.
- MMidp [cytosol] <-> MMidp [nucleus]. IDP nuclear transport, no gene assigned.
- MMitp [cytosol] <-> MMitp [nucleus]. ITP nuclear transport, no gene assigned.
- MMlys-L [cytosol] <-> MMlys-L [nucleus]. L-lysine transport, nuclear, no gene assigned.
- MMmi13456p [cytosol] <-> MMmi13456p [nucleus]. inositol 1,3,4,5,6-pentakisphosphate nuclear transport (diffusion), no gene assigned.
- MMmi1346p [cytosol] <-> MMmi1346p [nucleus]. 1D-myo-Inositol 1,3,4,6-tetrakisphosphate nuclear transport (diffusion), no gene assigned.
- MMmi14p [cytosol] <-> MMmi14p [nucleus]. inositol 1,4-bisphosphate nuclear transport (diffusion), no gene assigned.
- MMmi1p-D [cytosol] <-> MMmi1p-D [nucleus]. inositol 1-phosphate nuclear transport (diffusion), no gene assigned.
- MMminohp [cytosol] <-> MMminohp [nucleus]. inositol hexakisphosphate nuclear transport (diffusion), no gene assigned.
- MMnad [nucleus] <-> MMnad [cytosol]. NAD transport, nuclear through pores, no gene assigned.
- MMnh4 [cytosol] <-> MMnh4 [nucleus]. ammonia nuclear transport, no gene assigned.
- MMnicrnt [cytosol] <-> MMnicrnt [nucleus]. NICRNT transport, nuclear trhough pore, no gene assigned.
- MMnmn [cytosol] <-> MMnmn [nucleus]. NMN transport, nuclear trhough pore, no gene assigned.
- MMNtmelys [nucleus] -> MMNtmelys [endoplasmic reticulum]. protein trimethyl lysine transport (nucleus to ER), no gene assigned.
- MMo2s [cytosol] <-> MMo2s [nucleus]. superoxide anion transport via diffusion (nucleus), no gene assigned.
- MMo2 [cytosol] <-> MMo2 [nucleus]. O2 nuclear transport, no gene assigned.
- MMoretn [cytosol] <-> MMoretn [nucleus]. 4-oxo-retinoic acid transport, Nuclear, no gene assigned.
- MM13-cis-oretn [cytosol] <-> MM13-cis-oretn [nucleus]. 13-cis-4-oxo-retinoic acid transport, Nuclear, no gene assigned.
- MMpail45p_hs [cytosol] <-> MMpail45p_hs [nucleus]. phosphatidylinositol 4,5-bisphosphate nuclear transport (diffusion), no gene assigned.
- MMpail4p_hs [cytosol] <-> MMpail4p_hs [nucleus]. phosphatidylinositol 4-phosphate nuclear transport (diffusion), no gene assigned.
- MMpail_hs [cytosol] <-> MMpail_hs [nucleus]. phosphatidylinositol nuclear transport (diffusion), no gene assigned.
- MMpa_hs [cytosol] <-> MMpa_hs [nucleus]. phosphatidate transport, nuclear, no gene assigned.
- MMpeplys [extracellular space] <-> MMpeplys [nucleus]. peptide (lysine) nuclear transport via diffusion, no gene assigned.
- MMpi [nucleus] <-> MMpi [cytosol]. phosphate transport, nuclear, no gene assigned.
- MMppmi12346p [cytosol] <-> MMppmi12346p [nucleus]. 5-diphosphatidylinositol pentakisphosphate nuclear transport (diffusion), no gene assigned.
- MMppmi1346p [cytosol] <-> MMppmi1346p [nucleus]. diphosphatidylinositol tetrakisphosphate nuclear transport (diffusion), no gene assigned.
- MMpppi [cytosol] <-> MMpppi [nucleus]. Inorganic triphosphate transport through nuclear pore, no gene assigned.
- MMretn [cytosol] <-> MMretn [nucleus]. Retinoate transport, nuclear, no gene assigned.
- MM13-cis-retn [cytosol] <-> MM13-cis-retn [nucleus]. 13-cis-retinoic acid transport, nuclear, no gene assigned.
- MMutp [cytosol] <-> MMutp [nucleus]. UTP diffusion in nucleus, no gene assigned.
- MMuri [cytosol] <-> MMuri [nucleus]. uridine  transport in nucleus, no gene assigned.

Subsystem: Transport, Nuclear